One subsystem of target_model_Cluster29_nrps (kaist-sbml/gem), a genome-scale metabolic model of an organism or community that the file does not name: 4 reactions and 5 genes.

reaction | equation | compartment | EC | gene rule | PMID
4-carboxymuconolactone decarboxylase | 4-Carboxymuconolactone + H+ => 5-Oxo-4,5-dihydrofuran-2-acetate + CO2 | cytoplasm | - | SVEN_RS30480 | -
3-oxoadipate enol-lactone hydrolase | 5-Oxo-4,5-dihydrofuran-2-acetate + H2O => H+ + 3-Oxoadipate | cytoplasm | 3.1.1.24 | SVEN_RS30480 | -
3-oxoadipate CoA-transferase | Succinyl-CoA + 3-Oxoadipate => Succinate + 3-Oxoadipyl-CoA | cytoplasm | 2.8.3.6 | SCO6702 and SCO6703 | -
protocatechuate 3,4-dioxygenase | 3,4-Dihydroxybenzoate + O2 => cis,cis-Butadiene-1,2,4-tricarboxylate + 2 H+ | cytoplasm | 1.13.11.3 | SCO6699 and SCO6700 | -

Subsystem: Benzoate Metabolism